ROS detoxification in Staphylococcus epidermidis VCU118
Subsystem of AGORA2 Staphylococcus epidermidis VCU118, a genome-scale metabolic model of Staphylococcus epidermidis VCU118, version 2.01. It holds 3 reactions and 7 genes.

1. Superoxide Dismutase, EC 1.15.1.1
   2 H+ + 2 superoxide → Hydrogen peroxide + O2  (cytosol)
   Genes: SEVCU118_RS05620 or SEVCU118_RS05620

2. hydrogen peroxide reductase (thioredoxin), EC 1.11.1.7
   Hydrogen peroxide + Reduced thioredoxin → 2 H2O + Oxidized thioredoxin  (cytosol)
   Genes: SEVCU118_RS11645 or SEVCU118_RS09550 or SEVCU118_RS11145 or SEVCU118_RS11665

3. Hydrogen-Peroxide:Hydrogen-Peroxide Oxidoreductase Ec:1.11.1.6
   2 Hydrogen peroxide → 2 H2O + O2  (cytosol)
   Genes: (WP_002475746.1 or SEVCU118_RS03380) or (SEVCU118_RS03380 or WP_002475746.1)